Path2Models BMID000000140350: Cysteine and methionine metabolism
Organism: Clavibacter michiganensis subsp. michiganensis (strain NCPPB 382)
31 reactions and 23 genes.
The model assigns no subsystems; reactions are grouped by the KEGG pathway of their KEGG reaction, so a group may be only a fragment of its pathway. Arrows are two-way because the pipeline did not curate directions.

- H2O + L-cystathionine dizwitterion <-> homocysteine zwitterion + L-serine in the intracellular. L-serine hydro-lyase (adding homocysteine; L-cystathionine-forming) (EC 4.2.1.22), encoded by CMM_0872.
- H2O + L-cystathionine dizwitterion <-> homocysteine zwitterion + NH4(+) + pyruvate in the intracellular. L-cystathionine L-homocysteine-lyase (deaminating; pyruvate-forming) (EC 4.4.1.8), encoded by CMM_0183.
- homocysteine zwitterion + 5-methyltetrahydropteroyltri-L-glutamate(4-) <-> tetrahydropteroyltri-L-glutamate(4-) + L-methionine zwitterion in the intracellular. 5-Methyltetrahydropteroyltri-L-glutamate:L-homocysteine S-methyltransferase (EC 2.1.1.14), encoded by CMM_2054 or CMM_2830.
- H2O + ATP + L-methionine zwitterion <-> diphosphate(3-) + S-adenosyl-L-methionine + phosphate in the intracellular. ATP:L-methionine S-adenosyltransferase (EC 2.5.1.6), encoded by CMM_1777.
- H(+) + a DNA 5-methylcytosine + S-adenosyl-L-homocysteine <-> DNA-Cytosines + S-adenosyl-L-methionine in the intracellular. S-Adenosyl-L-methionine:DNA (cytosine-5-)-methyltransferase (EC 2.1.1.37), encoded by CMM_0574.
- H(+) + S-adenosyl-L-homocysteine + L-methionine zwitterion <-> homocysteine zwitterion + S-adenosyl-L-methionine in the intracellular. S-Adenosyl-L-methionine:L-homocysteine S-methyltransferase (EC 2.1.1.-, 2.1.1.10), encoded by CMM_2830 or CMM_2054.
- S-adenosyl-L-homocysteine + H2O <-> homocysteine zwitterion + adenosine in the intracellular. S-Adenosyl-L-homocysteine hydrolase (EC 3.3.1.1), encoded by CMM_1038.
- O-succinyl-L-homoserinate(1-) + hydrogen sulfide <-> homocysteine zwitterion + succinate(2-) in the intracellular. O4-succinyl-L-homoserine:hydrogen sulfide S-(3-amino-3-carboxypropyl)transferase (EC 2.5.1.-, 2.5.1.48, 4.2.99.9), encoded by CMM_0873.
- H(+) + thioredoxin + trioxidosulfanidosulfate(1-) + O-acetyl-L-homoserine zwitterion <-> homocysteine zwitterion + thioredoxin disulfide + acetate + HSO(3)(-) in the intracellular. O-acetyl-L-homoserine acetate-lyase (L-homocysteine forming) (EC 2.5.1.49), encoded by CMM_0873 or CMM_0185 or CMM_1336 or CMM_2400.
- acetate + L-cysteine zwitterion <-> O-acetyl-L-serine zwitterion + hydrogen sulfide in the intracellular. O3-acetyl-L-serine:hydrogen-sulfide 2-amino-2-carboxyethyltransferase (EC 2.5.1.47, 2.5.1.49, 2.5.1.65, 4.2.99.8), encoded by CMM_0653.
- CoA + O-acetyl-L-serine zwitterion <-> acetyl-CoA(4-) + L-serine in the intracellular. acetyl-CoA:L-serine O-acetyltransferase (EC 2.3.1.30), encoded by CMM_0654 or CMM_1607.
- CoA + O-acetyl-L-homoserine zwitterion <-> acetyl-CoA(4-) + L-homoserine zwitterion in the intracellular. Acetyl-CoA:L-homoserine O-acetyltransferase (EC 2.3.1.31), encoded by CMM_1335.
- H(+) + NADH(2-) + L-aspartate 4-semialdehyde <-> L-homoserine zwitterion + NAD(+) in the intracellular. L-Homoserine:NAD+ oxidoreductase (EC 1.1.1.3), encoded by CMM_1153.
- H(+) + L-aspartate 4-semialdehyde + NADPH <-> L-homoserine zwitterion + NADP(+) in the intracellular. L-homoserine:NADP+ oxidoreductase (EC 1.1.1.3), encoded by CMM_1153.
- H(+) + 4-phosphonato-L-aspartic acid(2-) + NADPH <-> L-aspartate 4-semialdehyde + NADP(+) + phosphate in the intracellular. L-Aspartate-4-semialdehyde:NADP+ oxidoreductase (phosphorylating) (EC 1.2.1.11), encoded by CMM_0903.
- 2-aminoacrylic acid + H2O <-> L-serine in the intracellular. L-Serine hydro-lyase (EC 4.3.1.17), encoded by CMM_2405.
- H2O + L-cysteine zwitterion <-> H(+) + NH4(+) + pyruvate + hydrogen sulfide in the intracellular. L-Cysteine hydrogen-sulfide-lyase (deaminating; pyruvate-forming) (EC 4.1.99.1, 4.4.1.1, 4.4.1.8), encoded by CMM_0183.
- O-acetyl-L-homoserine zwitterion + hydrogen sulfide <-> homocysteine zwitterion + acetate in the intracellular. O-acetyl-L-homoserine:hydrogen sulfide S-(3-amino-3-carboxypropyl)transferase (EC 2.5.1.49, 4.2.99.10, 4.2.99.8), encoded by CMM_0185 or CMM_1336 or CMM_2400 or CMM_0873.
- H(+) + acetate + L-cystathionine dizwitterion <-> L-cysteine zwitterion + O-acetyl-L-homoserine zwitterion in the intracellular. O-Acetyl-L-homoserine succinate-lyase (adding cysteine) (EC 2.5.1.48, 2.5.1.49, 4.2.99.9), encoded by CMM_0873.
- 2-oxoglutarate + L-cysteine zwitterion <-> 3-mercaptopyruvate + glutamate(1-) in the intracellular. L-cysteine:2-oxoglutarate aminotransferase (EC 2.6.1.1), encoded by CMM_2790.
- pyruvate + trioxidosulfanidosulfate(1-) <-> 3-mercaptopyruvate + HSO(3)(-) in the intracellular. 3-Mercaptopyruvate:cyanide sulfurtransferase (EC 2.8.1.2), encoded by CMM_1667 or CMM_2426.
- 2-oxoglutarate + L-cysteine zwitterion <-> 3-mercaptopyruvate + L-glutamate in the intracellular. L-Cysteine:2-oxoglutarate aminotransferase (EC 2.6.1.1, 2.6.1.3), encoded by CMM_2790.
- 2-oxoglutarate + L-cysteate(1-) <-> 3-sulfonatopyruvate(2-) + L-glutamate in the intracellular. L-cysteate:2-oxoglutarate aminotransferase (EC 2.6.1.1), encoded by CMM_2790.
- 2-oxoglutarate + 3-sulfino-L-alanine <-> 3-sulfinyl-pyruvate + L-glutamate in the intracellular. 3-sulfino-L-alanine:2-oxoglutarate aminotransferase (EC 2.6.1.-, 2.6.1.1), encoded by CMM_2790.
- H(+) + succinate(2-) + L-cystathionine dizwitterion <-> L-cysteine zwitterion + O-succinyl-L-homoserinate(1-) in the intracellular. O-Succinyl-L-homoserine succinate-lyase (adding cysteine) (EC 2.5.1.48, 4.2.99.9), encoded by CMM_0873.
- H(+) + H2O + O-succinyl-L-homoserinate(1-) <-> 2 H(+) + NH4(+) + 2-oxobutanoate + succinate(2-) in the intracellular. O-Succinyl-L-homoserine succinate-lyase (deaminating; 2-oxobutanoate-forming) (EC 2.5.1.48, 4.2.99.9), encoded by CMM_0873.
- H2O + L-cystine zwitterion <-> NH4(+) + pyruvate + 3-disulfanyl-L-alanine zwitterion in the intracellular. L-Cystine L-Cysteine-lyase (deaminating) (EC 4.4.1.1, 4.4.1.8), encoded by CMM_0183.
- L-methionine zwitterion + (6S)-5,6,7,8-tetrahydrofolate <-> homocysteine zwitterion + 5-methyltetrahydrofolate(2-) in the intracellular. 5-Methyltetrahydrofolate:L-homocysteine S-methyltransferase (EC 2.1.1.13, 2.1.1.14), encoded by CMM_2054 or CMM_2830.
- homocysteine zwitterion + betaine <-> N,N-dimethylglycine zwitterion + L-methionine zwitterion in the intracellular. Trimethylaminoacetate:L-homosysteine S-methyltransferase (EC 2.1.1.5), encoded by CMM_2054 or CMM_2830.
- ATP + L-aspartate(1-) <-> 4-phosphonato-L-aspartic acid(2-) + ADP in the intracellular. ATP:L-aspartate 4-phosphotransferase (EC 2.7.2.4), encoded by CMM_0902.
- adenine + S-methyl-5-thio-alpha-D-ribose 1-phosphate(2-) <-> 5'-S-methyl-5'-thioadenosine + phosphate in the intracellular. S-methyl-5'-thioadenosine:phosphate S-methyl-5-thio-alpha-D-ribosyl-transferase (EC 2.4.2.28), encoded by CMM_2317.